AGORA2 Pseudomonas aeruginosa AH16: Selenoamino acid metabolism
Organism: Pseudomonas aeruginosa AH16
5 reactions and 9 genes.
Reactions are grouped by the subsystem they have in other AGORA2 strains.

1. Cystathionine Gamma-Lyase, EC 4.4.1.1
   H2O + selenomethionine <-> 2-Oxobutanoate + Methaneselenol + Ammonium  (cytoplasm)
   Genes: 1208103.3.743.peg

2. Se-Adenosylselenohomocysteine Hydrolase, EC 3.3.1.1
   H2O + Se-Adenosylselenohomocysteine -> Adenosine + Selenohomocysteine  (cytoplasm)
   Genes: B223_RS0122800 or B223_RS0112990 or B223_RS0124685

3. Selanocystathionine Beta-Synthase, EC 4.2.1.22
   Selenohomocysteine + L-serine -> H2O + Selenocystathionine  (cytoplasm)
   Genes: B223_RS0103655 or WP_003459266.1

4. Selenophosphate Synthase, EC 2.7.9.3
   ATP + H2O + Selenide -> AMP + phosphate + Selenophosphate  (cytoplasm)
   Genes: B223_RS0121860 or WP_003099577.1

5. selenocysteine synthase, EC 2.9.1.1
   Selenophosphate + L-Seryl-tRNA(Sec) -> H+ + phosphate + L-Selenocysteinyl-tRNA(Sec)  (cytoplasm)
   Genes: WP_003105021.1